Aminobenzoate degradation in an organism that the file does not name
Subsystem of Published model iRC1080, a genome-scale metabolic model of an organism that the file does not name. It holds 1 reaction and 2 genes.
The model file names no subsystems; reactions are grouped by the subsystem or pathway that their identifiers have in BiGG, VMH, KEGG or MetaCyc, so a group may be only a fragment of its pathway.

1. alanine aminotransferase, mitochondrial
   2-Oxoglutarate + L-Alanine <-> L-Glutamate + Pyruvate  (mitochondria)
   Genes: CRv4_Au5.s10.g680.t1 or CRv4_Au5.s6.g13094.t1

Genes: CRv4_Au5.s10.g680.t1, CRv4_Au5.s6.g13094.t1